Hyphomicrobium-nitrativorans (paromita98/RECONSTRUCTION-OF-GENOME-SCALE-METABOLIC-MODEL): 2,4,6-trichlorophenol degradation
Organism: Hyphomicrobium nitrativorans
3 reactions and 3 genes.

reaction | equation | compartment | EC | gene rule | PMID
rxn02141_c0: 3-oxoadipate:NAD+ oxidoreductase | H+ + NADH + Maleylacetate → NAD + 3-Oxoadipate | cytosol | 1.3.1.32 | NC_022997_1_1481145_1479736 or NC_022997_1_2173845_2172439 or NC_022997_1_2652127_2653641 | -
rxn02142_c0: 3-oxoadipate:NADP+ oxidoreductase | H+ + NADPH + Maleylacetate → NADP + 3-Oxoadipate | cytosol | 1.3.1.32 | NC_022997_1_1481145_1479736 or NC_022997_1_2173845_2172439 or NC_022997_1_2652127_2653641 | -
rxn16086_c0: maleylacetate reductase | H+ + NADH + 5-Methylmaleylacetate → NAD + 2-Methyl-3-oxoadipate | cytosol | 1.3.1.32 | NC_022997_1_1481145_1479736 or NC_022997_1_2173845_2172439 or NC_022997_1_2652127_2653641 | -

Genes: NC_022997_1_1481145_1479736, NC_022997_1_2173845_2172439, NC_022997_1_2652127_2653641